AGORA2 Enterobacter nov ERR2221354, a genome-scale metabolic model of Enterobacter nov ERR2221354: subsystems with one or two reactions

1. 3-Hydroxypropionyl-CoA hydro-lyase
   3-hydroxypropanoyl-CoA(4-) <-> H2O + acryloyl-CoA(4-)  (cytosol)
   Genes: ERR2221354.contigs.RAST.CDS.3560 or ERR2221354.contigs.RAST.CDS.747
Subsystem: Carbon fixation pathways in prokaryotes

1. 4-Nitrophenyl phosphate phosphohydrolase, EC 3.1.3.1, 3.1.3.2, 3.1.3.41
   4-nitrophenyl phosphate(2-) + H2O -> H+ + phosphate + 4-Hydroxynitrobenzene, p-Nitrophenol  (cytosol)
   Genes: ERR2221354.contigs.RAST.CDS.2930
2. Acylamide aminohydrolase, EC 3.5.1.4
   Benzamide + H2O -> benzoate + Ammonium  (cytosol)
   Genes: ERR2221354.contigs.RAST.CDS.2784 or ERR2221354.contigs.RAST.CDS.4287
Subsystem: Aminobenzoate degradation

1. Aminobutyraldehyde Dehydrogenase, EC 1.2.1.-, 1.2.1.19, 1.2.1.3
   4-Aminobutanal + H2O + NAD+ -> 4-Aminobutanoate + 2 H+ + NADH  (cytosol)
   Genes: ERR2221354.contigs.RAST.CDS.2664
2. Aspartate 1-Decarboxylase, EC 4.1.1.11, 4.1.1.15
   L-aspartate + H+ -> beta-alanine + CO2  (cytosol)
   Genes: ERR2221354.contigs.RAST.CDS.819
Subsystem: Beta-alanine metabolism

1. Benzamide diffusion extracellular to periplasm
   Benzamide [extracellular space] <-> Benzamide [periplasm]
Subsystem: Transport, extracellular

1. isochorismatase, EC 3.3.2.1
   H2O + Isochorismate -> 2,3-Dihydro-2,3-dihydroxybenzoate + Pyruvate  (cytosol)
   Genes: ERR2221354.contigs.RAST.CDS.4268 or ERR2221354.contigs.RAST.CDS.4462
2. 2,3-dihydro-2,3-dihydroxybenzoate dehydrogenase, EC 1.3.1.28
   2,3-Dihydro-2,3-dihydroxybenzoate + NAD+ <-> 2,3-Dihydroxybenzoate + H+ + NADH  (cytosol)
   Genes: ERR2221354.contigs.RAST.CDS.4269
Subsystem: Biosynthesis of siderophore group nonribosomal peptides

1. Glucose-1-Phosphate Thymidylyltransferase, EC 2.7.7.24
   dTTP + D-Glucose 1-phosphate + H+ -> dTDP-glucose(2-) + Diphosphate  (cytosol)
   Genes: ERR2221354.contigs.RAST.CDS.698
2. DTDPglucose 4, 6-Dehydratase, EC 4.2.1.46
   dTDP-glucose(2-) -> dTDP-4-dehydro-6-deoxy-alpha-D-glucose(2-) + H2O  (cytosol)
   Genes: ERR2221354.contigs.RAST.CDS.697
Subsystem: Nucleotide sugar metabolism

1. glutamyl-tRNA reductase, EC 1.2.1.70
   L-Glutamyl-tRNA(Glu) + H+ + NADPH -> L-Glutamate 1-semialdehyde + NADP+ + tRNA (Glu)  (cytosol)
   Genes: ERR2221354.contigs.RAST.CDS.1730
2. Glutamyl-tRNA synthetase, EC 6.1.1.17
   ATP + L-glutamate + tRNA (Glu) -> AMP + L-Glutamyl-tRNA(Glu) + Diphosphate  (cytosol)
   Genes: ERR2221354.contigs.RAST.CDS.3535
Subsystem: tRNA Charging

1. Carboxylic Acid Dissociation, EC 4.2.1.1
   CO2 + H2O <-> H+ + Bicarbonate  (cytosol)
   Genes: ERR2221354.contigs.RAST.CDS.1043 or ERR2221354.contigs.RAST.CDS.289 or ERR2221354.contigs.RAST.CDS.832
Subsystem: Miscellaneous

1. H+/K+ Gastric/Non-Gastric P-ATPase And ABC ATPase, periplasmatic, EC 3.6.3.10, 3.6.3.12
   ATP [cytosol] + H2O [cytosol] + potassium [periplasm] -> ADP [cytosol] + H+ [periplasm] + potassium [cytosol] + phosphate [cytosol]
2. NAD(P) transhydrogenase, periplasmatic, EC 1.6.1.1
   2 H+ [periplasm] + NADH [cytosol] + NADP+ [cytosol] -> 2 H+ [cytosol] + NAD+ [cytosol] + NADPH [cytosol]
Subsystem: Drug metabolism

1. Isopentenyl-Diphosphate D-Isomerase, EC 5.3.3.2
   Isopentenyl diphosphate <-> Dimethylallyl diphosphate  (cytosol)
   Genes: ERR2221354.contigs.RAST.CDS.1823
Subsystem: Squalene and cholesterol synthesis

1. nitric oxide dioxygenase, EC 1.14.12.17
   NADH + 2 Nitric oxide + 2 O2 -> H+ + NAD+ + 2 Nitrate  (cytosol)
   Genes: ERR2221354.contigs.RAST.CDS.3422
2. nitric oxide dioxygenase, EC 1.14.12.17
   NADPH + 2 Nitric oxide + 2 O2 -> H+ + NADP+ + 2 Nitrate  (cytosol)
   Genes: ERR2221354.contigs.RAST.CDS.3422
Subsystem: Nitrogen metabolism

1. Inorganic Diphosphatase, EC 3.6.1.1
   H2O + Diphosphate -> H+ + 2 phosphate  (cytosol)
   Genes: ERR2221354.contigs.RAST.CDS.2114
Subsystem: Oxidative phosphorylation

1. RE1944, EC 2.3.1.65
   ATP + Lipoate <-> lipoyl-AMP(1-) + Diphosphate  (cytosol)
   Genes: ERR2221354.contigs.RAST.CDS.2274 or ERR2221354.contigs.RAST.CDS.2275
Subsystem: Lipoate metabolism

1. Selenophosphate Synthase, EC 2.7.9.3
   ATP + H2O + Selenide -> AMP + phosphate + Selenophosphate  (cytosol)
   Genes: ERR2221354.contigs.RAST.CDS.2426
Subsystem: Selenoamino acid metabolism